Beta-alanine metabolism in Kocuria rhizophila DC2201
Subsystem of AGORA2 Kocuria rhizophila DC2201, a genome-scale metabolic model of Kocuria rhizophila DC2201, version 2.01. It holds 5 reactions and 6 genes.
Reactions are grouped by the subsystem they have in other AGORA2 strains.

- 3-hydroxypropanoyl-CoA(4-) + Water => 3-hydroxypropionate + Coenzyme A + proton in the cytoplasm. 3-Hydroxyisobutyryl-Coenzyme A Hydrolase (EC 3.1.2.4), encoded by g.1142.peg.1248.
- 4-Aminobutanal + Water + Nicotinamide adenine dinucleotide => 4-Aminobutanoate + 2 proton + Nicotinamide adenine dinucleotide - reduced in the cytoplasm. Aminobutyraldehyde Dehydrogenase (EC 1.2.1.-, 1.2.1.19, 1.2.1.3), encoded by g.1142.peg.1386 or g.1142.peg.279 or g.1142.peg.2370 or g.1142.peg.1620.
- 4-Aminobutanal + Water + Nicotinamide adenine dinucleotide phosphate <=> 4-Aminobutanoate + 2 proton + Nicotinamide adenine dinucleotide phosphate - reduced in the cytoplasm. 4-Aminobutyraldehyde:nad[c]+ oxidoreductase (EC 1.2.1.3), encoded by g.1142.peg.1386 or g.1142.peg.279.
- L-aspartate + proton => beta-alanine + Carbon dioxide in the cytoplasm. Aspartate 1-Decarboxylase (EC 4.1.1.11, 4.1.1.15), encoded by 378753.5.365.peg.
- beta-Aminopropion aldehyde + Water + Nicotinamide adenine dinucleotide => beta-alanine + 2 proton + Nicotinamide adenine dinucleotide - reduced in the cytoplasm. Beta-Aminopropion Aldehyde:NAD+ Oxidoreductase, encoded by g.1142.peg.279 or g.1142.peg.1386.

Genes: g.1142.peg.1248, g.1142.peg.1386, g.1142.peg.279, g.1142.peg.2370, g.1142.peg.1620, 378753.5.365.peg